A KEGG organism pathway
Organism: Bradyrhizobium sp. BWC-3-1
Projected from a reference pathway through KEGG orthologs, so not all of it need apply to this organism.
Only part of this genome's gene assignments is listed here.

## Reaction sequence 1 (genes listed for only part of it)
(1) L-Glutamate => L-Glutamyl-tRNA(Glu). tRNA(Glu) + L-Glutamate + ATP <=> L-Glutamyl-tRNA(Glu) + Diphosphate + AMP (R05578, EC 6.1.1.17). Catalysed by glutamyl-tRNA synthetase: gltX (RX329_21360).
(2) L-Glutamyl-tRNA(Glu) => (S)-4-Amino-5-oxopentanoate. Reaction R04109.
(3) (S)-4-Amino-5-oxopentanoate => 5-Aminolevulinate. Reaction R02272.
(4) 5-Aminolevulinate => Porphobilinogen. 2 5-Aminolevulinate <=> Porphobilinogen + 2 H2O (R00036, EC 4.2.1.24). Catalysed by porphobilinogen synthase: hemB (RX329_20490).
(5) Porphobilinogen => Hydroxymethylbilane. 4 Porphobilinogen + H2O <=> Hydroxymethylbilane + 4 Ammonia (R00084, EC 2.5.1.61). Catalysed by hydroxymethylbilane synthase: hemC (RX329_34295).
(6) Hydroxymethylbilane => Uroporphyrinogen III. Reaction R03165.
(7) Uroporphyrinogen III => Coproporphyrinogen III. Uroporphyrinogen III <=> Coproporphyrinogen III + 4 CO2 (R03197, EC 4.1.1.37). Catalysed by uroporphyrinogen decarboxylase: hemE (RX329_34290).
(8) Coproporphyrinogen III => Protoporphyrinogen IX. Coproporphyrinogen III + Oxygen <=> Protoporphyrinogen IX + 2 CO2 + 2 H2O (R03220, EC 1.3.3.3). Catalysed by coproporphyrinogen III oxidase: hemF (RX329_33895).
(9) Protoporphyrinogen IX => Protoporphyrin. Reaction R03222 or R09489 or R12605.
(10) Protoporphyrin => Heme. Reaction R00310.

## Reaction sequence 2 (genes listed for only part of it)
(1) L-Glutamyl-tRNA(Glu) => (S)-4-Amino-5-oxopentanoate. Reaction R04109.
(2) (S)-4-Amino-5-oxopentanoate => 5-Aminolevulinate. Reaction R02272.
(3) 5-Aminolevulinate => Porphobilinogen. Reaction R00036 (hemB), as in step 4 of reaction sequence 1.
(4) Porphobilinogen => Hydroxymethylbilane. Reaction R00084 (hemC), as in step 5 of reaction sequence 1.
(5) Hydroxymethylbilane => Uroporphyrinogen III. Reaction R03165.
(6) Uroporphyrinogen III => Precorrin 2. 2 S-Adenosyl-L-methionine + Uroporphyrinogen III <=> 2 S-Adenosyl-L-homocysteine + Precorrin 2 (R03194, EC 2.1.1.107). Catalysed by uroporphyrin-III C-methyltransferase / precorrin-2 dehydrogenase / sirohydrochlorin ferrochelatase: cysG (RX329_38685).
(7) Precorrin 2 => Sirohydrochlorin. Precorrin 2 + NAD+ <=> Sirohydrochlorin + NADH + H+ (R03947, EC 1.3.1.76). Catalysed by uroporphyrin-III C-methyltransferase / precorrin-2 dehydrogenase / sirohydrochlorin ferrochelatase: cysG.
(8) Sirohydrochlorin => Siroheme. Siroheme + 2 H+ <=> Fe2+ + Sirohydrochlorin (R02864, EC 4.99.1.4). Catalysed by uroporphyrin-III C-methyltransferase / precorrin-2 dehydrogenase / sirohydrochlorin ferrochelatase: cysG.

## Further reactions
Cobalt-factor III => Cobalt-precorrin 4. S-Adenosyl-L-methionine + Cobalt-factor III + Reduced acceptor <=> S-Adenosyl-L-homocysteine + Cobalt-precorrin 4 + Acceptor (R11580, EC 2.1.1.272). Catalysed by precorrin-3B C17-methyltransferase / cobalt-factor III methyltransferase: cobJ (RX329_28955).
Cobalt-precorrin 4 => Cobalt-precorrin 5A. Cobalt-precorrin 4 + S-Adenosyl-L-methionine <=> Cobalt-precorrin 5A + S-Adenosyl-L-homocysteine (R05810, EC 2.1.1.271). Catalysed by precorrin-4/cobalt-precorrin-4 C11-methyltransferase: cobM (RX329_28935).
Cobalt-dihydro-precorrin 6 => Cobalt-precorrin 7. Cobalt-dihydro-precorrin 6 + S-Adenosyl-L-methionine <=> Cobalt-precorrin 7 + S-Adenosyl-L-homocysteine + CO2 (R07774, EC 2.1.1.196). Catalysed by precorrin-6B C5,15-methyltransferase / cobalt-precorrin-6B C5,C15-methyltransferase: cbiE (RX329_28945).
Cobalt-precorrin 7 => Cobalt-precorrin 8. Cobalt-precorrin 7 + S-Adenosyl-L-methionine <=> Cobalt-precorrin 8 + S-Adenosyl-L-homocysteine (R07775, EC 2.1.1.289). Catalysed by precorrin-6B C5,15-methyltransferase / cobalt-precorrin-6B C5,C15-methyltransferase: cbiE.
Precorrin 3A => Precorrin 3B. Precorrin 3A + Oxygen + NADH + H+ <=> Precorrin 3B + NAD+ + H2O (R05217, EC 1.14.13.83). Catalysed by precorrin-3B synthase: cobG (RX329_28970).
Precorrin 3B => Precorrin 4. S-Adenosyl-L-methionine + Precorrin 3B <=> S-Adenosyl-L-homocysteine + Precorrin 4 (R05180, EC 2.1.1.131). Catalysed by precorrin-3B C17-methyltransferase / cobalt-factor III methyltransferase: cobJ.
Precorrin 4 => Precorrin 5. S-Adenosyl-L-methionine + Precorrin 4 <=> S-Adenosyl-L-homocysteine + Precorrin 5 (R05181, EC 2.1.1.133). Catalysed by precorrin-4/cobalt-precorrin-4 C11-methyltransferase: cobM.
Precorrin 5 => Precorrin 6X. Precorrin 6X + Acetate + S-Adenosyl-L-homocysteine <=> Precorrin 5 + S-Adenosyl-L-methionine + H2O (R05219, EC 2.1.1.152). Catalysed by precorrin-6A synthase: cobF (RX329_28915).
Precorrin 6Y => Precorrin 8X. 2 S-Adenosyl-L-methionine + Precorrin 6Y <=> 2 S-Adenosyl-L-homocysteine + Precorrin 8X + CO2 (R05149, EC 2.1.1.132). Catalysed by precorrin-6B C5,15-methyltransferase / cobalt-precorrin-6B C5,C15-methyltransferase: cbiE.
Hydrogenobyrinate a,c diamide => Cob(II)yrinate a,c diamide. Hydrogenobyrinate a,c diamide + Cobalt ion + ATP + H2O <=> Cob(II)yrinate a,c diamide + Orthophosphate + ADP + H+ (R05227, EC 6.6.1.2). Catalysed by cobaltochelatase CobT: cobT (RX329_02850).
Malonyl-[acp] methyl ester => 3-Ketoglutaryl-[acp] methyl ester. Malonyl-[acp] methyl ester + Malonyl-[acyl-carrier protein] <=> 3-Ketoglutaryl-[acp] methyl ester + CO2 + Acyl-carrier protein (R10115, EC 2.3.1.41). Catalysed by 3-oxoacyl-[acyl-carrier-protein] synthase I: fabB (RX329_00290).
Enoylglutaryl-[acp] methyl ester => Glutaryl-[acp] methyl ester. Enoylglutaryl-[acp] methyl ester + NADPH + H+ <=> Glutaryl-[acp] methyl ester + NADP+ (R10118, EC 1.3.1.10). Catalysed by enoyl-[acyl-carrier protein] reductase I: fabI (RX329_00285), fabI (RX329_13350), fabI (RX329_33080).
Glutaryl-[acp] methyl ester => 3-Ketopimeloyl-[acp] methyl ester. Glutaryl-[acp] methyl ester + Malonyl-[acyl-carrier protein] <=> 3-Ketopimeloyl-[acp] methyl ester + CO2 + Acyl-carrier protein (R10119, EC 2.3.1.41). Catalysed by 3-oxoacyl-[acyl-carrier-protein] synthase I: fabB.
Enoylpimeloyl-[acp] methyl ester => Pimeloyl-[acyl-carrier protein] methyl ester. Enoylpimeloyl-[acp] methyl ester + NADPH + H+ <=> Pimeloyl-[acyl-carrier protein] methyl ester + NADP+ (R10122, EC 1.3.1.10). Catalysed by enoyl-[acyl-carrier protein] reductase I: fabI.
GTP => 2,5-Diamino-6-(5-phospho-D-ribosylamino)pyrimidin-4(3H)-one. GTP + 4 H2O <=> Formate + 2,5-Diamino-6-(5-phospho-D-ribosylamino)pyrimidin-4(3H)-one + 2 Orthophosphate (R00425, EC 3.5.4.25). Catalysed by 3,4-dihydroxy 2-butanone 4-phosphate synthase / GTP cyclohydrolase II: ribB (RX329_14345), ribB (RX329_33155).
D-Ribulose 5-phosphate => L-3,4-Dihydroxybutan-2-one 4-phosphate. D-Ribulose 5-phosphate <=> L-3,4-Dihydroxybutan-2-one 4-phosphate + Formate (R07281, EC 4.1.99.12). Catalysed by 3,4-dihydroxy 2-butanone 4-phosphate synthase / GTP cyclohydrolase II: ribB.
Thiamin monophosphate => Thiamin diphosphate. ATP + Thiamin monophosphate <=> ADP + Thiamin diphosphate (R00617, EC 2.7.4.16). Catalysed by thiamine-monophosphate kinase: thiL (RX329_20545).
2-Polyprenyl-6-hydroxyphenol => 2-Polyprenyl-6-methoxyphenol. 2-Polyprenyl-6-hydroxyphenol + S-Adenosyl-L-methionine <=> 2-Polyprenyl-6-methoxyphenol + S-Adenosyl-L-homocysteine (R08769, EC 2.1.1.222). Catalysed by 2-polyprenyl-6-hydroxyphenyl methylase / 3-demethylubiquinone-9 3-methyltransferase: ubiG (RX329_02670).
3-Demethylubiquinol => Ubiquinol. S-Adenosyl-L-methionine + 3-Demethylubiquinol <=> S-Adenosyl-L-homocysteine + Ubiquinol (R12657, EC 2.1.1.64). Catalysed by 2-polyprenyl-6-hydroxyphenyl methylase / 3-demethylubiquinone-9 3-methyltransferase: ubiG.
Adenosyl cobyrinate hexaamide => Adenosyl cobinamide. ATP + Adenosyl cobyrinate hexaamide + (R)-1-Aminopropan-2-ol <=> ADP + Orthophosphate + Adenosyl cobinamide (R07302, EC 6.3.1.10). Catalysed by cobalamin biosynthesis protein CobC: cobD (RX329_29000).
Adenosyl cobyrinate hexaamide => Adenosyl cobinamide phosphate. Adenosyl cobyrinate hexaamide + D-1-Aminopropan-2-ol O-phosphate + ATP <=> Adenosyl cobinamide phosphate + ADP + Orthophosphate (R06529, EC 6.3.1.10). Catalysed by cobalamin biosynthesis protein CobC: cobD.
Glycine => 5-Aminolevulinate. Succinyl-CoA + Glycine <=> 5-Aminolevulinate + CoA + CO2 (R00830, EC 2.3.1.37). Catalysed by 5-aminolevulinate synthase: hemA (RX329_39710).
7,8-Dihydroneopterin => 6-(Hydroxymethyl)-7,8-dihydropterin. 7,8-Dihydroneopterin <=> Glycolaldehyde + 6-(Hydroxymethyl)-7,8-dihydropterin (R03504, EC 4.1.2.25). Catalysed by 7,8-dihydroneopterin aldolase/epimerase/oxygenase: folB (RX329_29930).
6-(Hydroxymethyl)-7,8-dihydropterin => Dihydropteroate. 6-(Hydroxymethyl)-7,8-dihydropterin + 4-Aminobenzoate <=> Dihydropteroate + H2O (R03066, EC 2.5.1.15). Catalysed by dihydropteroate synthase: folP (RX329_29925).
6-Hydroxymethyl-7,8-dihydropterin diphosphate => Dihydropteroate. 6-Hydroxymethyl-7,8-dihydropterin diphosphate + 4-Aminobenzoate <=> Diphosphate + Dihydropteroate (R03067, EC 2.5.1.15). Catalysed by dihydropteroate synthase: folP.
2-Oxo-3-hydroxy-4-phosphobutanoate <=> O-Phospho-4-hydroxy-L-threonine. O-Phospho-4-hydroxy-L-threonine + 2-Oxoglutarate <=> 2-Oxo-3-hydroxy-4-phosphobutanoate + L-Glutamate (R05085, EC 2.6.1.52). Catalysed by phosphoserine aminotransferase: RX329_06405.
Pantetheine 4'-phosphate => Dephospho-CoA. ATP + Pantetheine 4'-phosphate <=> Diphosphate + Dephospho-CoA (R03035, EC 2.7.7.3). Catalysed by pantetheine-phosphate adenylyltransferase: coaD (RX329_21995).
L-Glutamine => Carbamoyl phosphate. 2 ATP + L-Glutamine + HCO3- + H2O <=> 2 ADP + Orthophosphate + L-Glutamate + Carbamoyl phosphate (R00575, EC 6.3.5.5). Catalysed by carbamoyl-phosphate synthase large subunit: carB (RX329_06610); carbamoyl-phosphate synthase small subunit: carA (RX329_06640).
Orotate + 5-Phospho-alpha-D-ribose 1-diphosphate => Orotidine 5'-phosphate. Orotidine 5'-phosphate + Diphosphate <=> Orotate + 5-Phospho-alpha-D-ribose 1-diphosphate (R01870, EC 2.4.2.10). Catalysed by orotate phosphoribosyltransferase: pyrE (RX329_40055).
Orotidine 5'-phosphate => UMP. Orotidine 5'-phosphate <=> UMP + CO2 (R00965, EC 4.1.1.23). Catalysed by orotidine-5'-phosphate decarboxylase: pyrF (RX329_00765).
Iminoaspartate => Quinolinate. Quinolinate + 2 H2O + Orthophosphate <=> Iminoaspartate + Glycerone phosphate (R04292, EC 2.5.1.72). Catalysed by quinolinate synthase: nadA (RX329_33600).
Pantothenate => D-4'-Phosphopantothenate. ATP + Pantothenate <=> ADP + D-4'-Phosphopantothenate (R03018, EC 2.7.1.33). Catalysed by type I pantothenate kinase: coaA (RX329_00905).
GTP => (8S)-3',8-Cyclo-7,8-dihydroguanosine 5'-triphosphate. GTP + S-Adenosyl-L-methionine + Reduced acceptor <=> (8S)-3',8-Cyclo-7,8-dihydroguanosine 5'-triphosphate + 5'-Deoxyadenosine + L-Methionine + Acceptor (R09394, EC 4.1.99.22). Catalysed by GTP 3',8-cyclase: moaA (RX329_27200).
(8S)-3',8-Cyclo-7,8-dihydroguanosine 5'-triphosphate => Precursor Z. (8S)-3',8-Cyclo-7,8-dihydroguanosine 5'-triphosphate + H2O <=> Precursor Z + Diphosphate (R11372, EC 4.6.1.17). Catalysed by cyclic pyranopterin monophosphate synthase: moaC (RX329_21510).
Molybdopterin => Adenylated molybdopterin. ATP + Molybdopterin <=> Diphosphate + Adenylated molybdopterin (R09726, EC 2.7.7.75). Catalysed by molybdopterin adenylyltransferase: moaB (RX329_33750).
5,10-Methylenetetrahydrofolate <=> 5,10-Methenyltetrahydrofolate. 5,10-Methylenetetrahydrofolate + NADP+ <=> 5,10-Methenyltetrahydrofolate + NADPH (R01220, EC 1.5.1.5). Catalysed by methylenetetrahydrofolate dehydrogenase (NADP+) / methenyltetrahydrofolate cyclohydrolase: folD (RX329_01435).
5,10-Methenyltetrahydrofolate <=> 10-Formyltetrahydrofolate. 5,10-Methenyltetrahydrofolate + H2O <=> 10-Formyltetrahydrofolate + H+ (R01655, EC 3.5.4.9). Catalysed by methylenetetrahydrofolate dehydrogenase (NADP+) / methenyltetrahydrofolate cyclohydrolase: folD.
gamma-L-Glutamyl-L-cysteine => Glutathione. ATP + gamma-L-Glutamyl-L-cysteine + Glycine <=> ADP + Orthophosphate + Glutathione (R00497, EC 6.3.2.3). Catalysed by glutathione synthase: gshB (RX329_00840).
Chorismate => 4-Amino-4-deoxychorismate. Chorismate + L-Glutamine <=> 4-Amino-4-deoxychorismate + L-Glutamate (R01716, EC 2.6.1.85). Catalysed by para-aminobenzoate synthetase component I: pabB (RX329_37090).
Phylloquinone => Phylloquinol. Phylloquinone + NADH + H+ <=> Phylloquinol + NAD+ (R03816, EC 1.6.5.2). Catalysed by NAD(P)H dehydrogenase (quinone): wrbA (RX329_05545).
Menaquinone => Menaquinol. Menaquinone + H+ + NADH <=> Menaquinol + NAD+ (R02964, EC 1.6.5.2). Catalysed by NAD(P)H dehydrogenase (quinone): wrbA.
Enzyme N6-(dihydrolipoyl)lysine <=> Enzyme N6-(lipoyl)lysine. Enzyme N6-(dihydrolipoyl)lysine + NAD+ <=> Enzyme N6-(lipoyl)lysine + NADH + H+ (R07618, EC 1.8.1.4). Catalysed by dihydrolipoyl dehydrogenase: lpdA (RX329_01920), lpdA (RX329_21650).
L-Methionine => S-Adenosyl-L-methionine. Orthophosphate + Diphosphate + S-Adenosyl-L-methionine <=> ATP + L-Methionine + H2O (R00177, EC 2.5.1.6). Catalysed by S-adenosylmethionine synthetase: metK (RX329_14825).
Nicotinamide => Nicotinate. Nicotinamide + H2O <=> Nicotinate + Ammonia (R01268, EC 3.5.1.19). Catalysed by nicotinamidase/pyrazinamidase: pncA (RX329_00795), pncA (RX329_22580).
Nicotinate => Nicotinate D-ribonucleotide. Nicotinate D-ribonucleotide + Diphosphate + ADP + Orthophosphate <=> Nicotinate + 5-Phospho-alpha-D-ribose 1-diphosphate + ATP + H2O + H+ (R01724, EC 6.3.4.21). Catalysed by nicotinate phosphoribosyltransferase: pncB (RX329_34965).
Reduced FMN => Dimethylbenzimidazole. Reduced FMN + Oxygen <=> Dimethylbenzimidazole + D-Erythrose 4-phosphate + H2O (R09083, EC 1.13.11.79). Catalysed by 5,6-dimethylbenzimidazole synthase: bluB (RX329_29020).

## Other genes on the map
folK (RX329_29935): 2-amino-4-hydroxy-6-hydroxymethyldihydropteridine diphosphokinase [K00950; EC 2.7.6.3]

The pathway described above: Biosynthesis of cofactors - Bradyrhizobium sp. BWC-3-1
KEGG pathway brah01240
Class: Pathway map
